miCZ_H (jdtibochab/sensitivityAnalysis): Glyoxylate metabolism
Organism: an organism or community that the file does not name
12 reactions and 16 genes.

reaction | equation | compartment | EC | gene rule | PMID
ATPCS: ATP citrate synthase | ATP + Citrate + CoA => Acetyl-CoA + ADP + Oxaloacetate + Phosphate | cytoplasm | 2.3.3.8 | genemark_Scaffold_129-abinit-gene-0.9 and maker_Scaffold_609-augustus-gene-0.69 | -
FKYNH: Arylformamidase | H2O + L-Formylkynurenine => Formate + H+ + L-Kynurenine | cytoplasm | 3.5.1.9 | maker_Scaffold_382-snap-gene-0.58 | -
FTHFL: Formate--tetrahydrofolate ligase | ATP + Formate + 5,6,7,8-Tetrahydrofolate => 10-Formyltetrahydrofolate + ADP + Phosphate | cytoplasm | 6.3.4.3 | - | -
FTHDF: Formyltetrahydrofolate deformylase | 10-Formyltetrahydrofolate + H2O => Formate + H+ + 5,6,7,8-Tetrahydrofolate | cytoplasm | 3.5.1.10 | augustus_masked_Scaffold_1111-abinit-gene-0.3 | -
GLYDH: Glycerate dehydrogenase | H+ + Hydroxypyruvate + NADH => (R)-Glycerate + NAD+ | cytoplasm | 1.1.1.29 | maker_Scaffold_145-augustus-gene-0.53 | -
GLYCK: Glycerate kinase | ATP + (R)-Glycerate => 3-Phospho-D-glycerate + ADP + H+ | cytoplasm | 2.7.1.31 | augustus_masked_Scaffold_755-abinit-gene-0.7 | -
ICL: Isocitrate lyase | Isocitrate => Glyoxylate + Succinate | mitochondria | 4.1.3.1 | genemark_Scaffold_1001-abinit-gene-0.5 | -
MTHFCx: Methenyltetrahydrofolate cyclohydrolase | 10-Formyltetrahydrofolate + H+ => H2O + 5,10-Methenyltetrahydrofolate | glyoxysome | 3.5.4.9 | (genemark_Scaffold_33-abinit-gene-0.40) or (maker_Scaffold_1201-augustus-gene-0.50) | -
OXADCm: Oxalate decarboxylase | H+ + Oxalate => CO2 + Formate | mitochondria | 4.1.1.2 | maker_Scaffold_153-augustus-gene-0.16 | -
PGLYCPx: Phosphoglycolate phosphatase, glyoxysomal | 2-Phosphoglycolate + H2O => Glycolate + Phosphate | glyoxysome | 3.1.3.18 | (maker_Scaffold_64-snap-gene-0.303) or (maker_Scaffold_535-snap-gene-0.64) | -
HDAO10x: (S)-2-hydroxy-acid oxidase | Glycolate + O2 => Glyoxylate + Hydrogen peroxide | glyoxysome | 1.1.3.15 | genemark_Scaffold_1773-abinit-gene-0.7 | -
RBCh: Ribulose-bisphosphate carboxylase | O2 + D-Ribulose 1,5-bisphosphate => 2-Phosphoglycolate + 3-Phospho-D-glycerate + 2 H+ | chloroplast | 4.1.1.39 | (genemark_Scaffold_1655-abinit-gene-0.2 and AB260909.1) or (maker_Scaffold_1655-augustus-gene-0.11 and AB260909.1) | - Closed in the default model.